One subsystem of 1226753.6 (emmamglass/ProbioticsAndWomensHealth), a genome-scale metabolic model of Mycolicibacterium mucogenicum DSM 44124: 12 reactions and 12 genes.
The model file names no subsystems; reactions are grouped by the subsystem or pathway that their identifiers have in BiGG, VMH, KEGG or MetaCyc, so a group may be only a fragment of its pathway.
Identifiers like mva:Mvan_2260 are KEGG genes, often of other species, which seem to stand in for this genome's matching genes.

1. 1-Deoxy-D-xylulose-5-phosphate isomeroreductase, EC 1.1.1.267
   2-C-methyl-D-erythritol4-phosphate + NADP <-> 1-deoxy-D-xylulose5-phosphate + NADPH + H+  (cytosol)
   Genes: mva:Mvan_2260 or psim:KR76_10670

2. (E)-4-hydroxy-3-methylbut-2-en-1-yl-diphosphate:oxidized ferredoxin, EC 1.17.7.1
   2-C-methyl-D-erythritol2-4-cyclodiphosphate + 2 H+ + 2 Reducedferredoxin <-> 1-Hydroxy-2-methyl-2-butenyl 4-diphosphate + H2O + 2 Oxidizedferredoxin  (cytosol)
   Genes: myv:G155_12160

3. (E)-4-hydroxy-3-methylbut-2-en-1-yl diphosphate reductase, EC 1.17.1.2
   NADH + H+ + 1-Hydroxy-2-methyl-2-butenyl 4-diphosphate -> H2O + NAD + DMAPP  (cytosol)
   Genes: sth:STH1670 or mjl:Mjls_4336 or mtho:MOTHE_c13140

4. (2E,6E)-farnesyl diphosphate synthetase, EC 2.5.1.1
   DMAPP + Isopentenyldiphosphate -> PPi + H+ + Geranyldiphosphate  (cytosol)
   Genes: mdx:BTO20_13560

5. (2E,6E)-farnesyl diphosphate synthase, EC 2.5.1.10
   Isopentenyldiphosphate + Geranyldiphosphate -> Farnesyldiphosphate + PPi + H+  (cytosol)
   Genes: mdx:BTO20_13560

6. Trans,Trans-Farnesyl-Diphosphate:Isopentenyl-Diphosphate Farnesyltranstransferase, EC 2.5.1.29
   Isopentenyldiphosphate + Farnesyldiphosphate -> PPi + H+ + Geranylgeranyl diphosphate  (cytosol)
   Genes: mdx:BTO20_13560

7. Heppp Synthase, EC 2.5.1.30
   4 Isopentenyldiphosphate + Farnesyldiphosphate -> all-trans-Heptaprenyl diphosphate + 4 PPi + 4 H+  (cytosol)
   Genes: mdx:BTO20_05640

8. Z-farnesyl diphosphate synthase, EC 2.5.1.68
   Isopentenyldiphosphate + Geranyldiphosphate -> PPi + H+ + (2Z,6E)-Farnesyl diphosphate  (cytosol)
   Genes: mll:B1R94_06285

9. (2Z,6E)-farnesyl-diphosphate:isopentenyl-diphosphate farnesylcistransferase (adding 7 isopentenyl units), EC 2.5.1.86
   (2Z,6E)-Farnesyl diphosphate + 7 Isopentenyldiphosphate -> (2Z,6Z,10Z,14Z,18Z,22Z,26Z,30Z,34E)-Decaprenyl diphosphate + 7 PPi + 7 H+  (cytosol)
   Genes: myn:MyAD_18345

10. (E)-4-hydroxy-3-methylbut-2-en-1-yl diphosphate reductase, EC 1.17.1.2
   NADPH + H+ + 1-Hydroxy-2-methyl-2-butenyl 4-diphosphate -> H2O + NADP + Isopentenyldiphosphate  (cytosol)
   Genes: sth:STH1670 or mjl:Mjls_4336 or mtho:MOTHE_c13140

11. 2-C-methyl-D-erythritol 2,4-cyclodiphosphate synthase, EC 4.6.1.12
   CMP + 2-C-methyl-D-erythritol2-4-cyclodiphosphate -> 2-phospho-4--cytidine5-diphospho-2-C-methyl-D-erythritol  (cytosol)
   Genes: mgro:FZ046_03045

12. Cdp-Me Kinase, EC 2.7.1.148
   4--cytidine5-diphospho-2-C-methyl-D-erythritol + ATP <-> ADP + H+ + 2-phospho-4--cytidine5-diphospho-2-C-methyl-D-erythritol  (cytosol)
   Genes: mphl:MPHLCCUG_04376

Genes: mva:Mvan_2260, psim:KR76_10670, myv:G155_12160, mdx:BTO20_13560, mdx:BTO20_05640, sth:STH1670, mjl:Mjls_4336, mtho:MOTHE_c13140, mgro:FZ046_03045, mphl:MPHLCCUG_04376, myn:MyAD_18345, mll:B1R94_06285

Subsystem: Terpenoid backbone biosynthesis